Phenylalanine, tyrosine and tryptophan biosynthesis in Pseudomonas putida KT2440
Subsystem of RA4 (SystemsBioinformatics/pub-data), a genome-scale metabolic model of Pseudomonas putida KT2440. It holds 21 reactions and 30 genes.

1. L-arogenate hydro-lyase (decarboxylating; L-phenylalanine-forming) (R00691), EC 4.2.1.51, 4.2.1.91
   L-Arogenate → H2O + CO2 + L-Phenylalanine  (system)
   Genes: PP_5024 or PP_0227 or PP_1769

2. N-(5-Phospho-D-ribosyl)anthranilate:pyrophosphate phosphoribosyl-transferase (R01073), EC 2.4.2.18
   Diphosphate + N-(5-Phospho-D-ribosyl)anthranilate ⇌ Anthranilate + 5-Phospho-alpha-D-ribose 1-diphosphate  (system)
   Genes: PP_0421 or PP_0420

3. chorismate pyruvate-lyase (amino-accepting; anthranilate-forming) (R00985), EC 4.1.3.27
   Ammonia + Chorismate ⇌ H2O + Pyruvate + Anthranilate  (system)
   Genes: PP_0421 or PP_0417 or PP_0420

4. Chorismate pyruvate-lyase (amino-accepting) (R00986), EC 4.1.3.27
   L-Glutamine + Chorismate ⇌ Pyruvate + L-Glutamate + Anthranilate  (system)
   Genes: PP_0421 or PP_0417 or PP_0420

5. 5-O-(1-Carboxyvinyl)-3-phosphoshikimate phosphate-lyase (chorismate-forming) (R01714), EC 4.2.3.5
   5-O-(1-Carboxyvinyl)-3-phosphoshikimate ⇌ Orthophosphate + Chorismate  (system)
   Genes: PP_1830

6. Chorismate pyruvatemutase (R01715), EC 5.4.99.5
   Chorismate ⇌ Prephenate  (system)
   Genes: PP_1769

7. prephenate hydro-lyase (decarboxylating; phenylpyruvate-forming) (R01373), EC 4.2.1.51, 4.2.1.91
   Prephenate ⇌ H2O + CO2 + Phenylpyruvate  (system)
   Genes: PP_5024 or PP_0227 or PP_1769

8. Prephenate:NAD+ oxidoreductase(decarboxylating) (R01728), EC 1.3.1.12
   NAD+ + Prephenate ⇌ NADH + CO2 + H+ + 3-(4-Hydroxyphenyl)pyruvate  (system)
   Genes: PP_1770

9. L-arogenate:2-oxoglutarate aminotransferase (R01731), EC 2.6.1.57, 2.6.1.78
   Oxaloacetate + L-Arogenate ⇌ L-Aspartate + Prephenate  (system)
   Genes: PP_1972 or PP_3590

10. chorismate pyruvate-lyase (3-hydroxybenzoate-forming) (R10597), EC 4.1.3.45
   Chorismate → Pyruvate + 3-Hydroxybenzoate  (system)
   Genes: PP_3784

11. Phosphoenolpyruvate:D-erythrose-4-phosphate C-(1-carboxyvinyl)transferase (phosphate hydrolysing, 2-carboxy-2-oxoethyl-forming) (R01826), EC 2.5.1.54
   H2O + Phosphoenolpyruvate + D-Erythrose 4-phosphate ⇌ Orthophosphate + 2-Dehydro-3-deoxy-D-arabino-heptonate 7-phosphate  (system)
   Genes: PP_1866 or PP_2324 or PP_3080

12. 2-Dehydro-3-deoxy-D-arabino-heptonate 7-phosphate phosphate-lyase (cyclyzing) (R03083), EC 4.2.3.4
   2-Dehydro-3-deoxy-D-arabino-heptonate 7-phosphate ⇌ Orthophosphate + 3-Dehydroquinate  (system)
   Genes: PP_5079 or PP_5078

13. Quinate:pyrroloquinoline-quinone 3-oxidoreductase; (R01873), EC 1.1.5.8
   PQQ + Quinate ⇌ 3-Dehydroquinate + PQQH2  (system)
   Genes: PP_1444 or PP_3569

14. 3-Dehydroquinate hydro-lyase (R03084), EC 4.2.1.10
   3-Dehydroquinate ⇌ H2O + 3-Dehydroshikimate  (system)
   Genes: PP_0560 or PP_2407 or PP_3003

15. Shikimate:NADP+ 3-oxidoreductase (R02413), EC 1.1.1.25, 1.1.1.282
   NADP+ + Shikimate ⇌ NADPH + H+ + 3-Dehydroshikimate  (system)
   Genes: PP_0074 or PP_2406 or PP_3002 or PP_2608 or PP_3768

16. Shikimate:pyrroloquinoline-quinone 3-oxidoreductase (R02415), EC 1.1.5.8
   PQQ + Shikimate ⇌ PQQH2 + 3-Dehydroshikimate  (system)
   Genes: PP_1444 or PP_3569

17. ATP:shikimate 3-phosphotransferase (R02412), EC 2.7.1.71
   ATP + Shikimate ⇌ ADP + Shikimate 3-phosphate  (system)
   Genes: PP_5079 or PP_5078

18. N-(5-Phospho-beta-D-ribosyl)anthranilate ketol-isomerase (R03509), EC 5.3.1.24
   N-(5-Phospho-D-ribosyl)anthranilate ⇌ 1-(2-Carboxyphenylamino)-1-deoxy-D-ribulose 5-phosphate  (system)
   Genes: PP_0420 or PP_1995

19. 1-(2-Carboxyphenylamino)-1-deoxy-D-ribulose-5-phosphate carboxy-lyase(cyclizing) (R03508), EC 4.1.1.48
   1-(2-Carboxyphenylamino)-1-deoxy-D-ribulose 5-phosphate ⇌ H2O + CO2 + Indoleglycerol phosphate  (system)
   Genes: PP_0422 or PP_0420

20. (1S,2R)-1-C-(indol-3-yl)glycerol 3-phosphate D-glyceraldehyde-3-phosphate-lyase (R02340), EC 4.1.2.8, 4.2.1.20
   Indoleglycerol phosphate ⇌ D-Glyceraldehyde 3-phosphate + Indole  (system)
   Genes: PP_0082 or PP_0083

21. L-serine hydro-lyase (adding indole; L-tryptophan-forming) (R00674), EC 4.2.1.20, 4.2.1.122
   L-Serine + Indole ⇌ H2O + L-Tryptophan  (system)
   Genes: PP_0082 or PP_0083